Purine metabolism in Cylindrospermum stagnale PCC 7417
Subsystem of Path2Models BMID000000142718, a genome-scale metabolic model of Cylindrospermum stagnale PCC 7417. It holds 66 reactions and 64 genes.
The model assigns no subsystems; reactions are grouped by the KEGG pathway of their KEGG reaction, so a group may be only a fragment of its pathway. Arrows are two-way because the pipeline did not curate directions.

reaction | equation | compartment | EC | gene rule | PMID
ATP:pyruvate 2-O-phosphotransferase | pyruvate + ATP <-> H(+) + ADP + phosphoenolpyruvate | intracellular | 2.7.1.40 | Cylst_1406 or Cylst_3836 or Cylst_0660 or Cylst_1823 or Cylst_2262 or Cylst_3783 | -
GTP:pyruvate 2-O-phosphotransferase | H(+) + pyruvate + GTP <-> H(+) + GDP(2-) + phosphoenolpyruvate | intracellular | 2.7.1.40 | Cylst_1406 or Cylst_3836 | -
IMP:L-aspartate ligase (GDP-forming) | H(+) + IMP(2-) + L-aspartate(1-) + GTP <-> 2 H(+) + GDP(2-) + N(6)-(1,2-dicarboxylatoethyl)-AMP(4-) + phosphate | intracellular | 6.3.4.4 | Cylst_3123 | -
N6-(1,2-dicarboxyethyl)AMP AMP-lyase (fumarate-forming) | AMP + fumarate(2-) <-> N(6)-(1,2-dicarboxylatoethyl)-AMP(4-) | intracellular | 4.3.2.2 | Cylst_2121 | -
ATP:GMP phosphotransferase | H(+) + GMP(3-) + ATP <-> GDP(2-) + ADP | intracellular | 2.7.4.8 | Cylst_4878 | -
polyribonucleotide:phosphate guanylyltransferase | A 3'-phosphopolynucleotide + phosphate <-> GDP(2-) + A 3'-phosphopolynucleotide | intracellular | 2.7.7.8 | Cylst_4530 | -
polyribonucleotide:phosphate adenylyltransferase | A 3'-phosphopolynucleotide + phosphate <-> A 3'-phosphopolynucleotide + ADP | intracellular | 2.7.7.8 | Cylst_4530 | -
ATP:polynucleotide adenylyltransferase | ATP + A 3'-phosphopolynucleotide <-> diphosphate(3-) + A 3'-phosphopolynucleotide | intracellular | 2.7.7.19, 2.7.7.48, 2.7.7.6 | Cylst_3026 or Cylst_3603 or Cylst_5169 or Cylst_5170 or Cylst_5246 | -
GTP:RNA guanylyltransferase (DNA-directed) | A 3'-phosphopolynucleotide + GTP <-> diphosphate(3-) + A 3'-phosphopolynucleotide | intracellular | 2.7.7.48, 2.7.7.6 | Cylst_3026 or Cylst_3603 or Cylst_5169 or Cylst_5170 or Cylst_5246 | -
5-phosphoribosylamine:diphosphate phospho-alpha-D-ribosyltransferase (glutamate-amidating) | H2O + L-glutamine zwitterion + 5-phosphoribosyl diphosphate <-> diphosphate(3-) + 5-phosphonato-D-ribosylaminium(1-) + L-glutamate | intracellular | 2.4.2.14 | Cylst_0217 | -
Xanthosine-5'-phosphate:L-glutamine amido-ligase (AMP-forming) | H2O + 5'-xanthylate(2-) + ATP + L-glutamine zwitterion <-> 2 H(+) + diphosphate(3-) + GMP(3-) + AMP + L-glutamate | intracellular | 6.3.4.1, 6.3.5.2 | Cylst_2303 | -
5'-Phosphoribosylformylglycinamide:L-glutamine amido-ligase (ADP-forming) | H2O + ATP + L-glutamine zwitterion + N(2)-formyl-N(1)-(5-phospho-D-ribosyl)glycinamide(2-) <-> H(+) + 2-(Formamido)-N1-(5-prime-phosphoribosyl)acetamidine + ADP + L-glutamate + phosphate | intracellular | 6.3.5.3 | Cylst_0218 or Cylst_3110 or Cylst_3111 | -
2-(Formamido)-N1-(5-phosphoribosyl)acetamidine cyclo-ligase (ADP-forming) | H(+) + ATP + 2-(Formamido)-N1-(5-prime-phosphoribosyl)acetamidine <-> H(+) + 5-amino-1-(5-phosphonato-D-ribosyl)imidazol-3-ium + ADP + phosphate | intracellular | 6.3.3.1 | Cylst_3984 | -
5-amino-1-(5-phospho-D-ribosyl)imidazole:carbon-dioxide ligase (ADP-forming) | 2 H(+) + 5-carboxylatoamino-1-(5-O-phosphonato-D-ribosyl)imidazole(3-) + ADP + phosphate <-> ATP + 5-amino-1-(5-phosphonato-D-ribosyl)imidazol-3-ium + bicarbonate | intracellular | 6.3.4.18 | Cylst_5975 | -
Xanthosine-5'-phosphate:ammonia ligase (AMP-forming) | 2 H(+) + diphosphate(3-) + GMP(3-) + AMP <-> NH4(+) + 5'-xanthylate(2-) + ATP | intracellular | 6.3.4.1, 6.3.5.2 | Cylst_2303 | -
Deoxyadenosine aminohydrolase | H(+) + H2O + 2'-deoxyadenosine <-> NH4(+) + 2'-deoxyinosine | intracellular | 3.5.4.17, 3.5.4.4 | Cylst_3124 or Cylst_4034 | -
Adenosine aminohydrolase | H(+) + H2O + adenosine <-> NH4(+) + inosine | intracellular | 3.5.4.4 | Cylst_3124 or Cylst_4034 | -
Inosine 5'-monophosphate phosphohydrolase | inosine + phosphate <-> IMP(2-) + H2O | intracellular | 3.1.3.1, 3.1.3.31, 3.1.3.5 | Cylst_0160 or Cylst_0637 or Cylst_2080 | -
IMP:NAD+ oxidoreductase | H(+) + NADH(2-) + 5'-xanthylate(2-) <-> IMP(2-) + H2O + NAD(+) | intracellular | 1.1.1.205 | Cylst_5810 | -
Inosine 5'-triphosphate pyrophosphohydrolase | H2O + ITP(3-) <-> H(+) + diphosphate(3-) + IMP(2-) | intracellular | 3.6.1.-, 3.6.1.19, 3.6.1.8 | Cylst_1322 or Cylst_5767 | -
IMP 1,2-hydrolase (decyclizing) | IMP(2-) + H2O <-> 5-formamido-1-(5-phospho-D-ribosyl)imidazole-4-carboxamide(2-) | intracellular | 2.1.2.3, 3.5.4.10 | Cylst_0947 | -
10-Formyltetrahydrofolate:5'-phosphoribosyl-5-amino-4-imidazolecarboxamide formyltransferase | 10-formyltetrahydrofolate(2-) + 5-amino-1-(5-phospho-D-ribosyl)imidazole-4-carboxamide(2-) <-> 5-formamido-1-(5-phospho-D-ribosyl)imidazole-4-carboxamide(2-) + (6S)-5,6,7,8-tetrahydrofolate | intracellular | 2.1.2.3 | Cylst_0947 or Cylst_1324 or Cylst_2885 | -
5-formaminoimidazole-4-carboxamide-1-beta-D-ribofuranosyl 5'-monophosphate synthetase | ATP + 5-amino-1-(5-phospho-D-ribosyl)imidazole-4-carboxamide(2-) + formate <-> 5-formamido-1-(5-phospho-D-ribosyl)imidazole-4-carboxamide(2-) + ADP + phosphate | intracellular | 6.3.4.- | Cylst_0947 | -
10-Formyltetrahydrofolate:5'-phosphoribosylglycinamide formyltransferase | H(+) + N(2)-formyl-N(1)-(5-phospho-D-ribosyl)glycinamide(2-) + (6S)-5,6,7,8-tetrahydrofolate <-> 10-formyltetrahydrofolate(2-) + N(1)-(5-phospho-D-ribosyl)glycinamide(1-) | intracellular | 2.1.2.2 | Cylst_1324 or Cylst_2885 or Cylst_0947 | -
5-Phospho-D-ribosylamine:glycine ligase (ADP-forming) | H(+) + N(1)-(5-phospho-D-ribosyl)glycinamide(1-) + ADP + phosphate <-> glycine + ATP + 5-phosphonato-D-ribosylaminium(1-) | intracellular | 6.3.4.13 | Cylst_0460 | -
Deoxyadenosine 5'-triphosphate:DNA deoxynucleotidyltransferase (DNA-directed) | diphosphate(3-) + DNA <-> dATP + DNA | intracellular | 2.7.7.7 | Cylst_0002 or Cylst_0518 or Cylst_1178 or Cylst_2147 or Cylst_2471 or Cylst_3751 or Cylst_3953 or Cylst_5175 or Cylst_6243 or Cylst_6244 or Cylst_6552 or Cylst_6582 | -
ATP:dADP phosphotransferase | ATP + dADP <-> dATP + ADP | intracellular | 2.7.4.6 | Cylst_3836 or Cylst_1406 | -
dATP:pyruvate 2-O-phosphotransferase | pyruvate + dATP <-> H(+) + dADP + phosphoenolpyruvate | intracellular | 2.7.1.40 | Cylst_1406 or Cylst_3836 | -
ATP:dAMP phosphotransferase | dADP + ADP <-> ATP + dAMP | intracellular | 2.7.4.11, 2.7.4.3 | Cylst_0069 or Cylst_3030 | -
2'-Deoxyadenosine 5'-monophosphate phosphohydrolase | H2O + dAMP <-> 2'-deoxyadenosine + phosphate | intracellular | 3.1.3.5 | Cylst_0160 or Cylst_0637 or Cylst_2080 | -
ATP:deoxyadenosine 5'-phosphotransferase | H(+) + dAMP + ADP <-> ATP + 2'-deoxyadenosine | intracellular | 2.7.1.74, 2.7.1.76 | Cylst_0160 or Cylst_0637 or Cylst_2080 | -
dGTP:pyruvate 2-O-phosphotransferase | pyruvate + dGTP(3-) <-> H(+) + dGDP + phosphoenolpyruvate | intracellular | 2.7.1.40 | Cylst_1406 or Cylst_3836 | -
ATP:dGMP phosphotransferase | dGDP + ADP <-> ATP + dGMP(2-) | intracellular | 2.7.4.12, 2.7.4.8 | Cylst_4878 | -
2'-Deoxyguanosine 5'-monophosphate phosphohydrolase | H2O + dGMP(2-) <-> 2'-deoxyguanosine + phosphate | intracellular | 3.1.3.2, 3.1.3.31, 3.1.3.5, 3.1.3.6, 3.6.1.11 | Cylst_0160 or Cylst_0637 or Cylst_2080 | -
ATP:deoxyguanosine 5'-phosphotransferase | H(+) + dGMP(2-) + ADP <-> ATP + 2'-deoxyguanosine | intracellular | 2.7.1.113, 2.7.1.74 | Cylst_0160 or Cylst_0637 or Cylst_2080 | -
2'-Deoxyguanosine 5'-triphosphate diphosphohydrolase | H2O + dGTP(3-) <-> H(+) + diphosphate(3-) + dGMP(2-) | intracellular | 3.5.4.25, 3.6.1.-, 3.6.1.19, 3.6.1.23, 3.6.1.55, 3.6.1.56 | Cylst_1322 or Cylst_5767 | -
AMP:diphosphate phospho-D-ribosyltransferase | adenine + 5-phosphoribosyl diphosphate <-> diphosphate(3-) + AMP | intracellular | 2.4.2.7, 2.4.2.8 | Cylst_0211 | -
Deoxyguanosine 5'-triphosphate:DNA deoxynucleotidyltransferase (DNA-directed) | diphosphate(3-) + DNA <-> dGTP(3-) + DNA | intracellular | 2.7.7.7 | Cylst_0002 or Cylst_0518 or Cylst_1178 or Cylst_2147 or Cylst_2471 or Cylst_3751 or Cylst_3953 or Cylst_5175 or Cylst_6243 or Cylst_6244 or Cylst_6552 or Cylst_6582 | -
ATP:dGDP phosphotransferase | H(+) + ATP + dGDP <-> dGTP(3-) + ADP | intracellular | 2.7.4.6 | Cylst_3836 or Cylst_1406 | -
ATP:sulfate adenylyltransferase | H(+) + ATP + sulfate <-> diphosphate(3-) + adenosine 5'-phosphosulfate | intracellular | 2.7.7.4 | Cylst_3463 | -
APS:ATP adenylyltransferase | P(1),P(4)-bis(5'-adenosyl) tetraphosphate(4-) + sulfate <-> adenosine 5'-phosphosulfate + ATP | intracellular | 2.7.7.53 | Cylst_2173 | -
ATP:adenylylsulfate 3'-phosphotransferase | H(+) + 3'-phosphoadenosine-5'-phosphosulfate + ADP <-> adenosine 5'-phosphosulfate + ATP | intracellular | 2.7.1.25 | Cylst_4467 or Cylst_6665 or Cylst_3865 | -
GTP diphosphohydrolase (diphosphate-forming) | H2O + GTP <-> H(+) + diphosphate(3-) + GMP(3-) | intracellular | 3.5.4.25, 3.6.1.19, 3.6.1.55, 3.6.1.8, 3.6.1.9 | Cylst_1322 or Cylst_5767 | -
Guanosine 5'-monophosphate phosphohydrolase | guanosine + phosphate <-> GMP(3-) + H2O | intracellular | 3.1.3.1, 3.1.3.2, 3.1.3.25, 3.1.3.31, 3.1.3.5, 3.1.3.6, 3.6.1.11 | Cylst_0160 or Cylst_0637 or Cylst_2080 | -
GMP:diphosphate 5-phospho-alpha-D-ribosyltransferase | guanine + 5-phosphoribosyl diphosphate <-> diphosphate(3-) + GMP(3-) | intracellular | 2.4.2.22, 2.4.2.7, 2.4.2.8 | Cylst_0211 | -
XTP pyrophosphohydrolase | H(+) + diphosphate(3-) + 5'-xanthylate(2-) <-> XTP(3-) + H2O | intracellular | 3.6.1.-, 3.6.1.19 | Cylst_1322 or Cylst_5767 | -
2'-Deoxyinosine-5'-triphosphate pyrophosphohydrolase | dITP + H2O <-> H(+) + diphosphate(3-) + dIMP | intracellular | 3.6.1.-, 3.6.1.19 | Cylst_1322 or Cylst_5767 | -
1-(5'-Phosphoribosyl)-5-amino-4-imidazolecarboxamide:pyrophosphate phosphoribosyltransferase | 5-phosphoribosyl diphosphate + 5-amino-4-imidazolecarboxyamide <-> diphosphate(3-) + 5-amino-1-(5-phospho-D-ribosyl)imidazole-4-carboxamide(2-) | intracellular | 2.4.2.7 | Cylst_0211 | -
1-(5'-Phosphoribosyl)-5-amino-4-(N-succinocarboxamide)-imidazole AMP-lyase | (2S)-2-[5-amino-1-(5-O-phosphonato-beta-D-ribosyl)imidazole-4-carboxamido]succinate <-> 5-amino-1-(5-phospho-D-ribosyl)imidazole-4-carboxamide(2-) + fumarate(2-) | intracellular | 4.3.2.2 | Cylst_2121 | -
Urea amidohydrolase | 2 H(+) + urea + H2O <-> CO(2) + 2 NH4(+) | intracellular | 3.5.1.5 | Cylst_4729 or Cylst_4734 or Cylst_4735 | -
(S)-ureidoglycolate amidohydrolase (decarboxylating) | 2 H(+) + H2O + (-)-ureidoglycolate <-> CO(2) + 2 NH4(+) + glyoxylate | intracellular | 3.5.3.19 | Cylst_2411 | -
Xanthosine 5'-phosphate phosphohydrolase | H2O + 5'-xanthylate(2-) <-> xanthosine + phosphate | intracellular | 3.1.3.5 | Cylst_0160 or Cylst_0637 or Cylst_2080 | -
ATP:GDP phosphotransferase | H(+) + GTP + ADP <-> ATP + GDP(2-) | intracellular | 2.7.4.6, 2.7.4.8 | Cylst_3836 or Cylst_1406 | -
ATP:D-ribose-5-phosphate diphosphotransferase | H(+) + AMP + 5-phosphoribosyl diphosphate <-> ATP + D-ribose 5-phosphate | intracellular | 2.7.6.1 | Cylst_5752 | -
ADP-ribose ribophosphohydrolase | H2O + ADP-D-ribose <-> 2 H(+) + AMP + D-ribose 5-phosphate | intracellular | 3.6.1.-, 3.6.1.13, 3.6.1.21, 3.6.1.53 | Cylst_2692 | -
1-(5-Phosphoribosyl)-5-amino-4-carboxyimidazole:L-aspartate ligase (ADP-forming) | H(+) + (2S)-2-[5-amino-1-(5-O-phosphonato-beta-D-ribosyl)imidazole-4-carboxamido]succinate + ADP + phosphate <-> ATP + L-aspartate(1-) + 5-amino-1-(5-phosphonato-D-ribosyl)imidazole-4-carboxylate | intracellular | 6.3.2.6 | Cylst_3074 | -
5-carboxyamino-1-(5-phospho-D-ribosyl)imidazole carboxymutase | 5-amino-1-(5-phosphonato-D-ribosyl)imidazole-4-carboxylate <-> 5-carboxylatoamino-1-(5-O-phosphonato-D-ribosyl)imidazole(3-) | intracellular | 5.4.99.18 | Cylst_0548 | -
ATP:ADP phosphatransferase | ATP + ADP <-> ATP + ADP | intracellular | 2.4.2.12, 2.7.4.6, 3.6.4.10 | Cylst_3836 or Cylst_1406 | -
ATP:AMP phosphotransferase | AMP + ATP <-> 2 ADP | intracellular | 2.7.4.3 | Cylst_0069 or Cylst_3030 | -
ATP:IDP phosphotransferase | H(+) + ATP + IDP <-> ITP(3-) + ADP | intracellular | 2.7.4.6 | Cylst_3836 | -
guanosine 3'-diphosphate 5'-triphosphate 5'-phosphohydrolase | 2 H(+) + guanosine 3',5'-bis(diphosphate) + phosphate <-> H(+) + guanosine 3'-diphosphate 5'-triphosphate + H2O | intracellular | 3.6.1.11, 3.6.1.40 | Cylst_6096 | -
ATP:GTP 3'-diphosphotransferase | H(+) + AMP + guanosine 3'-diphosphate 5'-triphosphate <-> ATP + GTP | intracellular | 2.7.6.5 | Cylst_0798 | -
ATP:dIDP phosphotransferase | dIDP + ATP <-> dITP + ADP | intracellular | 2.7.4.6 | Cylst_3836 | -
ADP:ATP adenylyltransferase | H(+) + ATP + ADP <-> P(1),P(4)-bis(5'-adenosyl) tetraphosphate(4-) + phosphate | intracellular | 2.7.7.53 | Cylst_2173 | -
ATP:adenosine 5'-phosphotransferase | H(+) + AMP + ADP <-> adenosine + ATP | intracellular | 2.7.1.20, 2.7.1.74 | Cylst_0160 or Cylst_0637 or Cylst_2080 | -
Adenosine 5'-monophosphate phosphohydrolase | adenosine + phosphate <-> AMP + H2O | intracellular | 3.1.3.1, 3.1.3.2, 3.1.3.31, 3.1.3.5, 3.1.3.6, 3.6.1.11, 3.6.1.5, 3.6.1.9 | Cylst_0160 or Cylst_0637 or Cylst_2080 | -